Transport, Inner Membrane in an organism or community that the file does not name (part 3 of 3)
Subsystem of SRR9220536.asm1 (Gibbons-Lab/2021_microbiome_course_data), a genome-scale metabolic model of an organism or community that the file does not name. It holds 401 reactions and 327 genes.
The model file names no subsystems; reactions are grouped by the subsystem or pathway that their identifiers have in BiGG, VMH, KEGG or MetaCyc, so a group may be only a fragment of its pathway.

264. Pantothenate sodium symporter (periplasm) (PNTOt4pp)
   Sodium [periplasm] + (R)-Pantothenate [periplasm] -> Sodium [cytosol] + (R)-Pantothenate [cytosol]
   Genes: k141_155_234

265. Propanal transport via channel (periplasm) (PPALtpp)
   Propanal [cytosol] <-> Propanal [periplasm]

266. H+/Propionate symporter (periplasm) (PPAt2pp)
   H+ [periplasm] + Propionate (n-C3:0) [periplasm] -> H+ [cytosol] + Propionate (n-C3:0) [cytosol]
   Genes: k141_115_62

267. Na+/Propionate symporter (periplasm) (PPAt4pp)
   Sodium [periplasm] + Propionate (n-C3:0) [periplasm] -> Sodium [cytosol] + Propionate (n-C3:0) [cytosol]
   Genes: k141_115_62 or k141_178_60

268. 3-phenylpropionate transport via proton symport, reversible (periplasm) (PPPNt2rpp)
   H+ [periplasm] + Phenylpropanoate [periplasm] -> H+ [cytosol] + Phenylpropanoate [cytosol]
   Genes: k141_3_88

269. L-Prolinylglycine (Pro-Gly) transport via ABC system (periplasm) (PROGLYabcpp)
   ATP [cytosol] + H2O [cytosol] + L-Prolinylglycine [periplasm] -> ADP [cytosol] + H+ [cytosol] + Phosphate [cytosol] + L-Prolinylglycine [cytosol]
   Genes: k141_53_24 and k141_53_25 and k141_53_26 and k141_53_27 and k141_53_28

270. L-proline transport via ABC system (periplasm) (PROabcpp)
   ATP [cytosol] + H2O [cytosol] + L-Proline [periplasm] -> ADP [cytosol] + H+ [cytosol] + Phosphate [cytosol] + L-Proline [cytosol]
   Genes: k141_137_318 or (k141_70_62 and k141_70_63) or (k141_137_316 and k141_137_317 and k141_137_318) or (k141_155_245 and k141_155_246 and k141_155_247 and k141_155_248) or (k141_192_161 and k141_52_100 and k141_52_98 and k141_52_99)

271. L-proline reversible transport via proton symport (periplasm) (PROt2rpp)
   H+ [periplasm] + L-Proline [periplasm] -> H+ [cytosol] + L-Proline [cytosol]
   Genes: k141_115_101 or k141_192_93

272. Na+/Proline-L symporter (periplasm) (PROt4pp)
   Sodium [periplasm] + L-Proline [periplasm] -> Sodium [cytosol] + L-Proline [cytosol]
   Genes: k141_178_60

273. Pseudouridine transport via permease (PSURItpp)
   Pseudouridine [periplasm] -> Pseudouridine [cytosol]
   Genes: k141_70_97

274. Putrescine transport via ABC system (periplasm) (PTRCabcpp), EC 3.6.3.31
   ATP [cytosol] + H2O [cytosol] + Putrescine [periplasm] -> ADP [cytosol] + H+ [cytosol] + Phosphate [cytosol] + Putrescine [cytosol]
   Genes: k141_34_130 or (k141_208_57 and k141_35_3) or (k141_34_129 and k141_34_130) or (k141_34_129 and k141_34_130 and k141_34_132) or (k141_208_55 and k141_208_56 and k141_208_57 and k141_208_58) or (k141_34_129 and k141_34_130 and k141_34_131 and k141_34_132) or (k141_35_2 and k141_35_3 and k141_80_28 and k141_80_29)

275. Putrescine/ornithine antiporter (periplasm) (PTRCORNt7pp)
   Ornithine [cytosol] + Putrescine [periplasm] <-> Ornithine [periplasm] + Putrescine [cytosol]
   Genes: k141_115_106

276. Arginine/ornithine antiporter (periplasm) (ARGORNt7pp)
   L-Arginine [periplasm] + Ornithine [cytosol] <-> L-Arginine [cytosol] + Ornithine [periplasm]
   Genes: k141_24_7

277. Arginine/agmatine antiport (periplasm) (ARGAGMt7pp)
   Agmatine [cytosol] + L-Arginine [periplasm] <-> Agmatine [periplasm] + L-Arginine [cytosol]
   Genes: k141_115_106

278. L-arginine transport out via proton antiport (cytoplasm to periplasm) (ARGt3pp)
   L-Arginine [cytosol] + H+ [periplasm] -> L-Arginine [periplasm] + H+ [cytosol]
   Genes: k141_137_61

279. L-arginine transport via ABC system (periplasm) (ARGabcpp), EC 3.6.3.21
   L-Arginine [periplasm] + ATP [cytosol] + H2O [cytosol] -> ADP [cytosol] + L-Arginine [cytosol] + H+ [cytosol] + Phosphate [cytosol]
   Genes: (k141_155_248 and k141_65_301) or (k141_169_167 and k141_169_168 and k141_169_169) or (k141_155_245 and k141_155_246 and k141_155_247 and k141_155_248) or (k141_169_165 and k141_169_167 and k141_169_168 and k141_169_169) or (k141_208_65 and k141_208_66 and k141_208_67 and k141_208_68) or (k141_208_64 and k141_208_65 and k141_208_66 and k141_208_67 and k141_208_68)

280. L lysine transport in via proton symport  periplasm (ARGt2pp)
   L-Arginine [periplasm] + H+ [periplasm] -> L-Arginine [cytosol] + H+ [cytosol]
   Genes: k141_70_89

281. Ornithine transport via ABC system (periplasm) (ORNabcpp), EC 3.6.3.21
   ATP [cytosol] + H2O [cytosol] + Ornithine [periplasm] -> ADP [cytosol] + H+ [cytosol] + Ornithine [cytosol] + Phosphate [cytosol]
   Genes: (k141_169_167 and k141_169_168 and k141_169_169) or (k141_169_165 and k141_169_167 and k141_169_168 and k141_169_169) or (k141_169_167 and k141_169_168 and k141_169_169 and k141_208_64)

282. Putrescine transport in via proton symport (PTRCt2pp)
   H+ [periplasm] + Putrescine [periplasm] -> H+ [cytosol] + Putrescine [cytosol]
   Genes: k141_115_106 or k141_31_13 or k141_34_46

283. Pyridoxamine import (PYDAMtpp)
   Pyridoxamine [periplasm] -> Pyridoxamine [cytosol]

284. Pyridoxine import (PYDXNtpp)
   Pyridoxine [periplasm] -> Pyridoxine [cytosol]

285. Pyridoxal import (PYDXtpp)
   Pyridoxal [periplasm] -> Pyridoxal [cytosol]

286. Pyruvate reversible transport via proton symport (periplasm) (PYRt2rpp)
   H+ [periplasm] + Pyruvate [periplasm] -> H+ [cytosol] + Pyruvate [cytosol]
   Genes: k141_115_62

287. Pyruvate transport via sodium symport (PYRt4pp)
   Sodium [periplasm] + Pyruvate [periplasm] -> Sodium [cytosol] + Pyruvate [cytosol]
   Genes: k141_115_62

288. P methyltoluene passive diffusion (P_XYLtpp)
   P-methyltoluene [periplasm] -> P-methyltoluene [cytosol]

289. Quinateproton symport transport (QUINtpp)
   H+ [periplasm] + Quinate [periplasm] -> H+ [cytosol] + Quinate [cytosol]
   Genes: k141_65_373

290. D-ribose transport via ABC system (periplasm) (RIBabcpp), EC 3.6.3.17
   ATP [cytosol] + H2O [cytosol] + D-Ribose [periplasm] -> ADP [cytosol] + H+ [cytosol] + Phosphate [cytosol] + D-Ribose [cytosol]
   Genes: k141_70_82 or (k141_111_83 and k141_111_84 and k141_111_85) or (k141_111_85 and k141_111_86 and k141_3_99) or (k141_111_85 and k141_111_86 and k141_70_82) or (k141_38_42 and k141_38_43 and k141_38_45) or (k141_38_43 and k141_38_44 and k141_38_45) or (k141_111_83 and k141_111_84 and k141_111_85 and k141_111_86) or (k141_38_42 and k141_38_43 and k141_38_44 and k141_38_45)

291. L-rhamnose transport via proton symport (periplasm) (RMNtpp)
   H+ [periplasm] + L-Rhamnose [periplasm] -> H+ [cytosol] + L-Rhamnose [cytosol]
   Genes: k141_172_36

292. Salmochelin S4 transport via ABC system periplasm (SALCHS4abcpp)
   ATP [cytosol] + H2O [cytosol] + Salmochelin-S4 [cytosol] -> ADP [cytosol] + H+ [cytosol] + Phosphate [cytosol] + Salmochelin-S4 [periplasm]
   Genes: k141_192_45 or k141_208_116

293. Shikimate transport in via proton symport (periplasm) (SKMt2pp)
   H+ [periplasm] + Shikimate [periplasm] -> H+ [cytosol] + Shikimate [cytosol]
   Genes: k141_137_7 or k141_65_373

294. Sulfite transport via ABC system (periplasm) (SO3abcpp)
   ATP [cytosol] + H2O [cytosol] + Sulfite [periplasm] -> ADP [cytosol] + H+ [cytosol] + Phosphate [cytosol] + Sulfite [cytosol]
   Genes: k141_169_76 and k141_169_77 and k141_169_78 and k141_172_84

295. Sulfate transport via sodium symport (SO4t4pp_1)
   Sodium [periplasm] + Sulfate [periplasm] -> Sodium [cytosol] + Sulfate [cytosol]
   Genes: k141_169_183

296. Sulfoacetate transport via ABC system (periplasm) (SULFACabcpp)
   ATP [cytosol] + H2O [cytosol] + Sulfoacetate [periplasm] -> ADP [cytosol] + H+ [cytosol] + Phosphate [cytosol] + Sulfoacetate [cytosol]
   Genes: k141_178_124 or k141_192_125 or (k141_178_124 and k141_178_127) or (k141_192_124 and k141_192_125) or (k141_178_124 and k141_178_126 and k141_178_127) or (k141_192_124 and k141_192_125 and k141_192_126)

297. D-tartrate transport via proton symport (3 H) (periplasm) (TARTt2_3pp)
   3 H+ [periplasm] + D-tartrate [periplasm] -> 3 H+ [cytosol] + D-tartrate [cytosol]
   Genes: k141_115_114

298. Taurine transport via ABC system (periplasm) (TAURabcpp), EC 3.6.3.36
   ATP [cytosol] + H2O [cytosol] + Taurine [periplasm] -> ADP [cytosol] + H+ [cytosol] + Phosphate [cytosol] + Taurine [cytosol]
   Genes: k141_192_125 or (k141_192_124 and k141_192_125) or (k141_178_124 and k141_178_126 and k141_178_127) or (k141_192_124 and k141_192_125 and k141_192_126)

299. Thiocyanate transport via diffusion  periplasm to periplasm (TCYNTtpp)
   Thiocyanate [periplasm] <-> Thiocyanate [cytosol]
   Genes: none (spontaneous)

300. Thymidine transport in via proton symport (periplasm) (THMDt2pp)
   H+ [periplasm] + Thymidine [periplasm] -> H+ [cytosol] + Thymidine [cytosol]
   Genes: k141_137_11 or k141_169_97

301. Thiamine transport via ABC system (periplasm) (THMabcpp)
   ATP [cytosol] + H2O [cytosol] + Thiamin [periplasm] -> ADP [cytosol] + H+ [cytosol] + Phosphate [cytosol] + Thiamin [cytosol]
   Genes: k141_105_232 and k141_105_233 and k141_105_234

302. Thymine transport out via proton antiport  periplasm (THYMt4pp)
   H+ [periplasm] + Thymine [periplasm] -> H+ [cytosol] + Thymine [cytosol]
   Genes: k141_189_2

303. Trinitrotoluene transport via diffusion  periplasm to cytosol  irreversible (TNTtpp)
   2 4 6 Trinitrotoluene [periplasm] -> 2 4 6 Trinitrotoluene [cytosol]

304. Tetracycline transport (TTRCYCt2pp)
   H+ [periplasm] + Tetracycline [periplasm] -> H+ [cytosol] + Tetracycline [cytosol]

305. Uric acid transporter (URATEtpp)
   H+ [periplasm] + Urate [periplasm] -> H+ [cytosol] + Urate [cytosol]
   Genes: k141_137_98

306. Uracil transport in via proton symport (periplasm) (URAt2pp)
   H+ [periplasm] + Uracil [periplasm] -> H+ [cytosol] + Uracil [cytosol]
   Genes: k141_120_3 or k141_137_98 or k141_169_11 or k141_178_70

307. Urea transport via facilitate diffusion (periplasm) (UREAtpp)
   Urea [periplasm] <-> Urea [cytosol]
   Genes: k141_172_94

308. Uridine transport in via proton symport (periplasm) (URIt2pp)
   H+ [periplasm] + Uridine [periplasm] -> H+ [cytosol] + Uridine [cytosol]
   Genes: k141_137_11 or k141_169_97

309. Xanthine transport in via proton symport (periplasm) (XANt2pp)
   H+ [periplasm] + Xanthine [periplasm] -> H+ [cytosol] + Xanthine [cytosol]
   Genes: k141_120_3 or k141_137_103 or k141_137_98 or k141_169_11

310. Xanthosine transport via proton symport (periplasm) (XTSNt2rpp)
   H+ [periplasm] + Xanthosine [periplasm] -> H+ [cytosol] + Xanthosine [cytosol]
   Genes: k141_137_11

311. L-xylulose transport in via proton symport (periplasm) (XYLUt2pp)
   H+ [periplasm] + L-Xylulose [periplasm] -> H+ [cytosol] + L-Xylulose [cytosol]
   Genes: k141_130_32 and k141_130_33 and k141_130_34

312. D-xylose transport via ABC system (periplasm) (XYLabcpp)
   ATP [cytosol] + H2O [cytosol] + D-Xylose [periplasm] -> ADP [cytosol] + H+ [cytosol] + Phosphate [cytosol] + D-Xylose [cytosol]
   Genes: k141_130_21 and k141_130_22 and k141_130_23

313. D-xylose transport in via proton symport (periplasm) (XYLt2pp)
   H+ [periplasm] + D-Xylose [periplasm] -> H+ [cytosol] + D-Xylose [cytosol]
   Genes: k141_137_159 or k141_137_35 or k141_7_2

314. 4-hydroxybenzoate transport out via antiporter (4HBZt3pp)
   4-Hydroxybenzoate [cytosol] + H+ [periplasm] -> 4-Hydroxybenzoate [periplasm] + H+ [cytosol]
   Genes: k141_155_217 and k141_155_218

315. UHBZ1t LPAREN pp RPAREN (UHBZ1t_pp)
   4-Hydroxybenzoate [periplasm] + H+ [periplasm] -> 4-Hydroxybenzoate [cytosol] + H+ [cytosol]
   Genes: k141_192_134

316. Autoinducer-2 ABC transporter (AI2abcpp)
   ATP [cytosol] + H2O [cytosol] + (2R,4S)-2-methyl-2,3,3,4-tetrahydroxytetrahydrofuran [periplasm] -> ADP [cytosol] + H+ [cytosol] + (2R,4S)-2-methyl-2,3,3,4-tetrahydroxytetrahydrofuran [cytosol] + Phosphate [cytosol]
   Genes: k141_106_31 and k141_106_32 and k141_106_33 and k141_106_34

317. Quorum signal AI-2 exporter (AI2tpp)
   (2R,4S)-2-methyl-2,3,3,4-tetrahydroxytetrahydrofuran [cytosol] -> (2R,4S)-2-methyl-2,3,3,4-tetrahydroxytetrahydrofuran [periplasm]
   Genes: k141_24_11

318. L-alanine transport via ABC system (periplasm) (ALAabcpp)
   L-Alanine [periplasm] + ATP [cytosol] + H2O [cytosol] -> ADP [cytosol] + L-Alanine [cytosol] + H+ [cytosol] + Phosphate [cytosol]
   Genes: (k141_192_161 and k141_52_100 and k141_52_98 and k141_52_99) or (k141_52_100 and k141_52_94 and k141_52_97 and k141_52_98 and k141_52_99)

319. L-alanine export via facilited diffusion (ALAtpp)
   L-Alanine [cytosol] -> L-Alanine [periplasm]
   Genes: k141_137_328

320. L-alanine transport in via proton symport (periplasm) (ALAt2pp)
   L-Alanine [periplasm] + H+ [periplasm] -> L-Alanine [cytosol] + H+ [cytosol]
   Genes: k141_115_122 or k141_177_51 or k141_38_62

321. L-alanine transport in via sodium symport (periplasm) (ALAt4pp)
   L-Alanine [periplasm] + Sodium [periplasm] -> L-Alanine [cytosol] + Sodium [cytosol]
   Genes: k141_105_174

322. L-arabinose transport via ABC system (periplasm) (ARBabcpp), EC 3.6.3.17
   L-Arabinose [periplasm] + ATP [cytosol] + H2O [cytosol] -> ADP [cytosol] + L-Arabinose [cytosol] + H+ [cytosol] + Phosphate [cytosol]
   Genes: k141_65_285 and k141_65_286 and k141_65_287

323. L-arabinose transport via proton antiport (periplasm) (ARBt3ipp)
   L-Arabinose [cytosol] + H+ [periplasm] -> L-Arabinose [periplasm] + H+ [cytosol]
   Genes: k141_106_19

324. L-arabinose transport via proton symport (periplasm) (ARBt2rpp)
   L-Arabinose [periplasm] + H+ [periplasm] -> L-Arabinose [cytosol] + H+ [cytosol]
   Genes: k141_137_159

325. Lysine/Cadaverine antiporter (periplasm) (CADVtpp)
   1,5-Diaminopentane [cytosol] + H+ [periplasm] + L-Lysine [periplasm] -> 1,5-Diaminopentane [periplasm] + H+ [cytosol] + L-Lysine [cytosol]
   Genes: k141_115_124

326. L-lysine transport out via proton antiport (cytoplasm to periplasm) (LYSt3pp)
   H+ [periplasm] + L-Lysine [cytosol] -> H+ [cytosol] + L-Lysine [periplasm]
   Genes: k141_137_61 or k141_208_79

327. L-lysine transport via ABC system (periplasm) (LYSabcpp), EC 3.6.3.21
   ATP [cytosol] + H2O [cytosol] + L-Lysine [periplasm] -> ADP [cytosol] + H+ [cytosol] + L-Lysine [cytosol] + Phosphate [cytosol]
   Genes: (k141_155_248 and k141_65_301) or (k141_169_167 and k141_169_168 and k141_169_169) or (k141_155_248 and k141_169_165 and k141_169_167 and k141_208_65) or (k141_169_165 and k141_169_167 and k141_169_168 and k141_169_169) or (k141_169_167 and k141_169_168 and k141_169_169 and k141_208_64)

328. L-lysine transport in via proton symport (periplasm) (LYSt2pp)
   H+ [periplasm] + L-Lysine [periplasm] -> H+ [cytosol] + L-Lysine [cytosol]
   Genes: k141_70_89

329. Cadmium (Cd+2) transport out via proton antiport (periplasm) (CD2t4pp)
   Cadmium [cytosol] + H+ [periplasm] + Potassium [periplasm] -> Cadmium [periplasm] + H+ [cytosol] + Potassium [cytosol]
   Genes: k141_131_9 or k141_41_54 or (k141_131_9 and k141_172_81)

330. Ammonium transport out via K+ antiport (periplasm) (NH4t4pp)
   Potassium [cytosol] + Ammonium [periplasm] -> Potassium [periplasm] + Ammonium [cytosol]
   Genes: k141_192_42

331. Cobalt transport out via proton antiporter (periplasm) (COBALTt4pp)
   Co2+ [cytosol] + H+ [periplasm] + Potassium [periplasm] -> Co2+ [periplasm] + H+ [cytosol] + Potassium [cytosol]
   Genes: k141_131_9 or k141_41_54 or (k141_131_9 and k141_172_81)

332. Iron(II) transport out via antiport (periplasm) (FE2t4pp)
   Fe2+ [cytosol] + H+ [periplasm] + Potassium [periplasm] -> Fe2+ [periplasm] + H+ [cytosol] + Potassium [cytosol]
   Genes: k141_131_9 or (k141_131_9 and k141_172_81)

333. Iron (II) transport via ABC system (GTP) (periplasm) (FE2Gabcpp)
   Fe2+ [periplasm] + GTP [cytosol] + H2O [cytosol] -> Fe2+ [cytosol] + GDP [cytosol] + H+ [cytosol] + Phosphate [cytosol]
   Genes: k141_52_148

334. H+/K+ gastric/non-gastric P-ATPase and ABC ATPase (periplasm) (HKtpp), EC 3.6.3.10, 3.6.3.12
   ATP [cytosol] + H2O [cytosol] + Potassium [periplasm] -> ADP [cytosol] + H+ [periplasm] + Potassium [cytosol] + Phosphate [cytosol]
   Genes: k141_176_100 and k141_176_101 and k141_176_99

335. Nickel transport out via antiport (periplasm) (NI2t4pp)
   H+ [periplasm] + Potassium [periplasm] + Nickel [cytosol] -> H+ [cytosol] + Potassium [cytosol] + Nickel [periplasm]
   Genes: k141_131_9 or k141_41_54 or (k141_131_9 and k141_172_81)

336. Zinc transport out via antiport (periplasm) (ZN2t4pp)
   H+ [periplasm] + Potassium [periplasm] + Zinc [cytosol] -> H+ [cytosol] + Potassium [cytosol] + Zinc [periplasm]
   Genes: k141_131_9 or k141_41_54 or (k141_131_9 and k141_172_81)

337. Choline transport via ABC system (periplasm) (CHLabcpp)
   ATP [cytosol] + Choline [periplasm] + H2O [cytosol] -> ADP [cytosol] + Choline [cytosol] + H+ [cytosol] + Phosphate [cytosol]
   Genes: (k141_137_317 and k141_137_318) or (k141_70_62 and k141_70_63) or (k141_70_62 and k141_70_63 and k141_70_64) or (k141_70_62 and k141_70_63 and k141_70_64 and k141_70_65)

338. Choline transport via proton antiport (periplasm) (CHLt3pp)
   Choline [cytosol] + H+ [periplasm] -> Choline [periplasm] + H+ [cytosol]
   Genes: k141_65_319

339. Choline transport via proton symport (periplasm) (CHLt2pp)
   Choline [periplasm] + H+ [periplasm] -> Choline [cytosol] + H+ [cytosol]
   Genes: k141_192_175 or k141_65_189

340. Choline  sodium cotransport (CHOLt4ipp)
   Choline [periplasm] + Sodium [periplasm] -> Choline [cytosol] + Sodium [cytosol]
   Genes: k141_191_4

341. D-carnitine transport via ABC system (periplasm) (CRNDabcpp)
   ATP [cytosol] + D-Carnitine [periplasm] + H2O [cytosol] -> ADP [cytosol] + D-Carnitine [cytosol] + H+ [cytosol] + Phosphate [cytosol]
   Genes: k141_137_316 and k141_137_317 and k141_137_318

342. L-carnitine/D-carnitine antiporter (periplasm) (CRNt8pp)
   D-Carnitine [cytosol] + L-Carnitine [periplasm] -> D-Carnitine [periplasm] + L-Carnitine [cytosol]
   Genes: k141_105_207

343. D-carnitine outward transport (H+ antiport) (CRNDt2rpp)
   D-Carnitine [periplasm] + H+ [periplasm] -> D-Carnitine [cytosol] + H+ [cytosol]
   Genes: k141_115_101

344. Chromate transport via ABC system (periplasm) (CRO4abcpp)
   ATP [cytosol] + Chromate [periplasm] + H2O [cytosol] -> ADP [cytosol] + Chromate [cytosol] + H+ [cytosol] + Phosphate [cytosol]
   Genes: k141_169_76 and k141_169_77 and k141_169_78 and k141_172_84

345. Chromate transport out via proton antiport (cytoplasm to periplasm) (CRO4t3pp)
   Chromate [cytosol] + H+ [periplasm] -> Chromate [periplasm] + H+ [cytosol]

346. L-cysteine export via ABC system (cytoplasm to periplasm) (CYSabc2pp), EC 3.6.3.21
   ATP [cytosol] + L-Cysteine [cytosol] + H2O [cytosol] -> ADP [cytosol] + L-Cysteine [periplasm] + H+ [cytosol] + Phosphate [cytosol]
   Genes: k141_208_90 and k141_208_91

347. L-cysteine uptake via ABC system (periplasm) (CYSabcpp), EC 3.6.3.21
   ATP [cytosol] + L-Cysteine [periplasm] + H2O [cytosol] -> ADP [cytosol] + L-Cysteine [cytosol] + H+ [cytosol] + Phosphate [cytosol]
   Genes: k141_65_300 and k141_65_301 and k141_65_303

348. L-cysteine export via facilitated transport (CYStpp)
   L-Cysteine [cytosol] -> L-Cysteine [periplasm]
   Genes: k141_106_14 or k141_46_10

349. D-arabinose transport via ABC system (periplasm) (DARBabcpp)
   D Arabinose [periplasm] + ATP [cytosol] + H2O [cytosol] -> ADP [cytosol] + D Arabinose [cytosol] + H+ [cytosol] + Phosphate [cytosol]
   Genes: k141_65_285 and k141_65_286 and k141_65_287

350. D-arabinose transport via proton antiport (periplasm) (DARBt3ipp)
   D Arabinose [cytosol] + H+ [periplasm] -> D Arabinose [periplasm] + H+ [cytosol]
   Genes: k141_106_19

351. D-arabinose transport via proton symport (periplasm) (DARBt2rpp)
   D Arabinose [periplasm] + H+ [periplasm] -> D Arabinose [cytosol] + H+ [cytosol]
   Genes: k141_137_159

352. Formate transport via proton symport (uptake only, periplasm) (FORt2pp)
   Formate [periplasm] + H+ [periplasm] -> Formate [cytosol] + H+ [cytosol]
   Genes: k141_169_129 or k141_169_16 or k141_208_106

353. Formate transport via diffusion (cytoplasm to periplasm) (FORtppi)
   Formate [cytosol] -> Formate [periplasm]
   Genes: k141_169_16 or k141_208_106

354. Oxalate:Formate antiporter (periplasm) (OXFOt4pp)
   Formate [cytosol] + Oxalate [periplasm] <-> Formate [periplasm] + Oxalate [cytosol]
   Genes: k141_130_2

355. Glycine betaine transport via ABC system (periplasm) (GLYBabcpp)
   ATP [cytosol] + Glycine betaine [periplasm] + H2O [cytosol] -> ADP [cytosol] + Glycine betaine [cytosol] + H+ [cytosol] + Phosphate [cytosol]
   Genes: (k141_137_317 and k141_137_318) or (k141_70_62 and k141_70_63) or (k141_137_316 and k141_137_317 and k141_137_318) or (k141_70_62 and k141_70_63 and k141_70_64) or (k141_70_62 and k141_70_63 and k141_70_64 and k141_70_65)

356. Glycine betaine transport via proton antiport (periplasm) (GLYBt3pp)
   Glycine betaine [cytosol] + H+ [periplasm] -> Glycine betaine [periplasm] + H+ [cytosol]
   Genes: k141_65_319

357. Glycine betaine transport via proton symport (periplasm) (GLYBt2pp)
   Glycine betaine [periplasm] + H+ [periplasm] -> Glycine betaine [cytosol] + H+ [cytosol]
   Genes: k141_115_101 or k141_65_189

358. Betaine transport  sodium symport (GLYBti4pp)
   Glycine betaine [periplasm] + Sodium [periplasm] -> Glycine betaine [cytosol] + Sodium [cytosol]
   Genes: k141_191_4

359. Glycine transport in via proton symport (periplasm) (GLYt2pp)
   Glycine [periplasm] + H+ [periplasm] -> Glycine [cytosol] + H+ [cytosol]
   Genes: k141_177_51 or k141_38_62 or k141_65_189

360. Glycine transport via facillitated diffusion (GLYtpp)
   Glycine [cytosol] <-> Glycine [periplasm]
   Genes: k141_172_94

361. Glycine transport in via sodium symport (periplasm) (GLYt4pp)
   Glycine [periplasm] + Sodium [periplasm] -> Glycine [cytosol] + Sodium [cytosol]
   Genes: k141_105_174

362. Guanosine transport in via proton symport (periplasm) (GSNt2pp)
   Guanosine [periplasm] + H+ [periplasm] -> Guanosine [cytosol] + H+ [cytosol]
   Genes: k141_137_11

363. Guanosine transport out via proton antiport (periplasm) (GSNt3pp)
   Guanosine [cytosol] + H+ [periplasm] -> Guanosine [periplasm] + H+ [cytosol]
   Genes: k141_7_13

364. Glutathione export via ABC system (cytoplasm to periplasm) (GTHRDabc2pp)
   ATP [cytosol] + Reduced glutathione [cytosol] + H2O [cytosol] -> ADP [cytosol] + Reduced glutathione [periplasm] + H+ [cytosol] + Phosphate [cytosol]
   Genes: k141_192_44 or (k141_208_90 and k141_208_91)

365. Reduced glutathione via ABC system (periplasm) (GTHRDabcpp)
   ATP [cytosol] + Reduced glutathione [periplasm] + H2O [cytosol] -> ADP [cytosol] + Reduced glutathione [cytosol] + H+ [cytosol] + Phosphate [cytosol]
   Genes: k141_208_28 and k141_208_29 and k141_208_30 and k141_208_31

366. L-isoleucine transport via ABC system (periplasm) (ILEabcpp)
   ATP [cytosol] + H2O [cytosol] + L-Isoleucine [periplasm] -> ADP [cytosol] + H+ [cytosol] + L-Isoleucine [cytosol] + Phosphate [cytosol]
   Genes: (k141_155_245 and k141_155_246 and k141_155_247 and k141_155_248) or (k141_52_100 and k141_52_94 and k141_52_98 and k141_52_99) or (k141_52_100 and k141_52_94 and k141_52_97 and k141_52_98 and k141_52_99) or (k141_52_100 and k141_52_96 and k141_52_97 and k141_52_98 and k141_52_99)

367. L-isoleucine transport out via proton antiport (periplasm) (ILEt3pp)
   H+ [periplasm] + L-Isoleucine [cytosol] -> H+ [cytosol] + L-Isoleucine [periplasm]
   Genes: k141_115_132

368. L-isoleucine reversible transport via proton symport (periplasm) (ILEt2rpp)
   H+ [periplasm] + L-Isoleucine [periplasm] -> H+ [cytosol] + L-Isoleucine [cytosol]
   Genes: k141_192_94

369. Inosine transport in via proton symport (periplasm) (INSt2pp)
   H+ [periplasm] + Inosine [periplasm] -> H+ [cytosol] + Inosine [cytosol]
   Genes: k141_137_11 or k141_169_97

370. Inosine transport out via proton antiport (perisplasm) (INSt3pp)
   H+ [periplasm] + Inosine [cytosol] -> H+ [cytosol] + Inosine [periplasm]
   Genes: k141_7_13

371. Lactose transport via proton aniport (periplasm) (LCTSt3ipp)
   H+ [periplasm] + Lactose [cytosol] -> H+ [cytosol] + Lactose [periplasm]
   Genes: k141_106_19 or k141_70_103

372. Lactose transport via proton symport (periplasm) (LCTStpp)
   H+ [periplasm] + Lactose [periplasm] -> H+ [cytosol] + Lactose [cytosol]
   Genes: k141_192_144

373. L-leucine transport via ABC system (periplasm) (LEUabcpp)
   ATP [cytosol] + H2O [cytosol] + L-Leucine [periplasm] -> ADP [cytosol] + H+ [cytosol] + L-Leucine [cytosol] + Phosphate [cytosol]
   Genes: (k141_155_245 and k141_155_246 and k141_155_247 and k141_155_248) or (k141_192_161 and k141_52_100 and k141_52_98 and k141_52_99) or (k141_52_100 and k141_52_94 and k141_52_98 and k141_52_99) or (k141_52_100 and k141_52_97 and k141_52_98 and k141_52_99) or (k141_52_100 and k141_52_94 and k141_52_97 and k141_52_98 and k141_52_99) or (k141_52_100 and k141_52_96 and k141_52_97 and k141_52_98 and k141_52_99)

374. L-leucine transport out via proton antiport (periplasm) (LEUt3pp)
   H+ [periplasm] + L-Leucine [cytosol] -> H+ [cytosol] + L-Leucine [periplasm]
   Genes: k141_115_132 or k141_65_185

375. L-leucine reversible transport via proton symport (periplasm) (LEUt2rpp)
   H+ [periplasm] + L-Leucine [periplasm] -> H+ [cytosol] + L-Leucine [cytosol]
   Genes: k141_192_94

376. Melibiose transport in via symport (periplasm) (MELIBt2pp)
   H+ [periplasm] + Melibiose [periplasm] -> H+ [cytosol] + Melibiose [cytosol]
   Genes: k141_115_111 or k141_192_144

377. Melibiose transport in via antiport (periplasm) (MELIBt3ipp)
   H+ [periplasm] + Melibiose [cytosol] -> H+ [cytosol] + Melibiose [periplasm]
   Genes: k141_106_19

378. L-methionine transport via ABC system (periplasm) (METabcpp)
   ATP [cytosol] + H2O [cytosol] + L-Methionine [periplasm] -> ADP [cytosol] + H+ [cytosol] + L-Methionine [cytosol] + Phosphate [cytosol]
   Genes: (k141_105_361 and k141_105_362) or (k141_105_360 and k141_105_361 and k141_105_362) or (k141_155_245 and k141_155_246 and k141_155_247 and k141_155_248)

379. L-methionine tranport out via proton antiport (periplasm) (METt3pp)
   H+ [periplasm] + L-Methionine [cytosol] -> H+ [cytosol] + L-Methionine [periplasm]
   Genes: k141_115_132 or k141_65_185

380. Manganese transport in via permease (no H+) (MN2tipp)
   Manganese [cytosol] -> Manganese [periplasm]
   Genes: k141_65_209

381. Manganese (Mn+2) transport in via proton symport (periplasm) (MNt2pp)
   H+ [periplasm] + Manganese [periplasm] -> H+ [cytosol] + Manganese [cytosol]
   Genes: k141_169_98 or (k141_47_88 and k141_47_89 and k141_47_90)

382. Protoheme transport via ABC system  periplasm to cytosol (PHEME2abcpp)
   ATP [cytosol] + H2O [cytosol] + Protoheme [periplasm] -> ADP [cytosol] + H+ [cytosol] + Protoheme [cytosol] + Phosphate [cytosol]
   Genes: k141_52_13 and k141_52_14 and k141_52_18

383. Protoheme transport via ABC system (periplasm) (PHEMEabcpp), EC 3.6.3.41
   ATP [cytosol] + H2O [cytosol] + Protoheme [cytosol] -> ADP [cytosol] + H+ [cytosol] + Protoheme [periplasm] + Phosphate [cytosol]
   Genes: (k141_70_131 and k141_70_132 and k141_70_133) or (k141_70_129 and k141_70_130 and k141_70_131 and k141_70_132 and k141_70_133)

384. L-phenylalanine reversible transport via proton symport (periplasm) (PHEt2rpp)
   H+ [periplasm] + L-Phenylalanine [periplasm] -> H+ [cytosol] + L-Phenylalanine [cytosol]
   Genes: k141_105_275 or k141_131_8 or k141_33_24 or k141_52_80

385. L-phenylalanine transport out (periplasm) (PHEtipp)
   L-Phenylalanine [cytosol] -> L-Phenylalanine [periplasm]
   Genes: k141_33_24

386. L-serine reversible transport via proton symport (periplasm) (SERt2rpp)
   H+ [periplasm] + L-Serine [periplasm] -> H+ [cytosol] + L-Serine [cytosol]
   Genes: k141_137_202 or k141_155_103

387. L-serine export via facilitated transport (SERtpp)
   L-Serine [cytosol] -> L-Serine [periplasm]
   Genes: k141_106_14

388. L-serine via sodium symport (periplasm) (SERt4pp)
   Sodium [periplasm] + L-Serine [periplasm] -> Sodium [cytosol] + L-Serine [cytosol]
   Genes: k141_155_78

389. Spermidine transport via ABC system (periplasm) (SPMDabcpp), EC 3.6.3.31
   ATP [cytosol] + H2O [cytosol] + Spermidine [periplasm] -> ADP [cytosol] + H+ [cytosol] + Phosphate [cytosol] + Spermidine [cytosol]
   Genes: (k141_208_57 and k141_35_3) or (k141_34_129 and k141_34_130) or (k141_34_129 and k141_34_130 and k141_34_132) or (k141_34_129 and k141_34_130 and k141_34_131 and k141_34_132) or (k141_35_2 and k141_35_3 and k141_80_28 and k141_80_29)

390. Spermidine transport out via proton antiport (periplasm) (SPMDt3pp)
   H+ [periplasm] + Spermidine [cytosol] -> H+ [cytosol] + Spermidine [periplasm]
   Genes: k141_24_12 and k141_24_13

391. L-threonine transport via ABC system (periplasm) (THRabcpp)
   ATP [cytosol] + H2O [cytosol] + L-Threonine [periplasm] -> ADP [cytosol] + H+ [cytosol] + Phosphate [cytosol] + L-Threonine [cytosol]
   Genes: (k141_52_100 and k141_52_94 and k141_52_97 and k141_52_98 and k141_52_99) or (k141_52_100 and k141_52_96 and k141_52_97 and k141_52_98 and k141_52_99)

392. L-threonine efflux transport via proton antiport (periplasm) (THRt2pp)
   H+ [periplasm] + L-Threonine [cytosol] -> H+ [cytosol] + L-Threonine [periplasm]
   Genes: k141_177_26 or k141_208_9

393. L-threonine reversible transport via proton symport (periplasm) (THRt2rpp)
   H+ [periplasm] + L-Threonine [periplasm] -> H+ [cytosol] + L-Threonine [cytosol]
   Genes: k141_155_103

394. L-threonine  via sodium symport (periplasm) (THRt4pp)
   Sodium [periplasm] + L-Threonine [periplasm] -> Sodium [cytosol] + L-Threonine [cytosol]
   Genes: k141_155_78

395. L-tryptophan reversible transport via proton symport (periplasm) (TRPt2rpp)
   H+ [periplasm] + L-Tryptophan [periplasm] -> H+ [cytosol] + L-Tryptophan [cytosol]
   Genes: k141_105_275 or k141_111_44 or k141_155_146 or k141_33_24 or k141_52_80

396. L-tryptophan transport out (periplasm) (TRPtipp)
   L-Tryptophan [cytosol] -> L-Tryptophan [periplasm]
   Genes: k141_33_24

397. L-tyrosine reversible transport via proton symport (periplasm) (TYRt2rpp)
   H+ [periplasm] + L-Tyrosine [periplasm] -> H+ [cytosol] + L-Tyrosine [cytosol]
   Genes: k141_105_275 or k141_131_8 or k141_33_24 or k141_52_80 or k141_65_293

398. L-tyrosine transport out (periplasm) (TYRtipp)
   L-Tyrosine [cytosol] -> L-Tyrosine [periplasm]
   Genes: k141_33_24

399. L-valine transport via ABC system (periplasm) (VALabcpp)
   ATP [cytosol] + H2O [cytosol] + L-Valine [periplasm] -> ADP [cytosol] + H+ [cytosol] + Phosphate [cytosol] + L-Valine [cytosol]
   Genes: (k141_155_245 and k141_155_246 and k141_155_247 and k141_155_248) or (k141_52_100 and k141_52_94 and k141_52_98 and k141_52_99) or (k141_52_100 and k141_52_94 and k141_52_97 and k141_52_98 and k141_52_99) or (k141_52_100 and k141_52_96 and k141_52_97 and k141_52_98 and k141_52_99)

400. L-valine transport out via proton antiport (periplasm) (VALt3pp)
   H+ [periplasm] + L-Valine [cytosol] -> H+ [cytosol] + L-Valine [periplasm]
   Genes: k141_115_132 or (k141_137_313 and k141_137_314)

401. L-valine reversible transport via proton symport (periplasm) (VALt2rpp)
   H+ [periplasm] + L-Valine [periplasm] -> H+ [cytosol] + L-Valine [cytosol]
   Genes: k141_192_94 or (k141_137_313 and k141_137_314)